Fatty acid activation in Bacteroides luti DSM 26991
Subsystem of EMBL GEMs Bacteroides luti DSM 26991, a genome-scale metabolic model of Bacteroides luti DSM 26991. It holds 3 reactions and 3 genes.
The model file names no subsystems; reactions are grouped by the subsystem or pathway that their identifiers have in BiGG, VMH, KEGG or MetaCyc, so a group may be only a fragment of its pathway.

reaction | equation | compartment | EC | gene rule | PMID
Fatty acid  CoA ligase  hexadecanoate | ATP + CoA + Hexadecanoate (n-C16:0) → AMP + Palmitoyl-CoA (n-C16:0CoA) + Diphosphate | cytosol | 6.2.1.3 | WP_073400099.1 or WP_073400559.1 or WP_073400693.1 | -
Fatty acid  CoA ligase  hexadecenoate | ATP + CoA + Hexadecenoate (n-C16:1) → AMP + Hexadecenoyl-CoA (n-C16:1CoA) + Diphosphate | cytosol | - | WP_073400099.1 or WP_073400693.1 | -
Fatty acid  CoA ligase  octadecenoate | ATP + CoA + Octadecenoate (n-C18:1) → AMP + Octadecenoyl-CoA (n-C18:1CoA) + Diphosphate | cytosol | - | WP_073400099.1 or WP_073400693.1 | -

Genes: WP_073400099.1, WP_073400559.1, WP_073400693.1